Pathway: Metabolic pathways - Vulpes vulpes (red fox) (part 12 of 15)
KEGG pathway vvp01100
Organism: Vulpes vulpes (red fox) (Eukaryotes > Animals > Mammals > Carnivora)
The steps and any description are KEGG's general ones. This genome's genes are matched to them by orthology.

[Further reactions]
  3,4-Dihydroxymandelate <=> 3-Methoxy-4-hydroxymandelate. S-Adenosyl-L-methionine + 3,4-Dihydroxymandelate <=> S-Adenosyl-L-homocysteine + 3-Methoxy-4-hydroxymandelate (R04887, EC 2.1.1.6). Catalysed by catechol O-methyltransferase: COMT, LRRC51.
  3,4-Dihydroxymandelaldehyde <=> 3,4-Dihydroxymandelate. 3,4-Dihydroxymandelaldehyde + NADP+ + H2O <=> 3,4-Dihydroxymandelate + NADPH + H+ (R04883, EC 1.2.1.5). Catalysed by aldehyde dehydrogenase (NAD(P)+): ALDH3B1, ALDH3A1.
  L-Noradrenaline <=> L-Normetanephrine. S-Adenosyl-L-methionine + L-Noradrenaline <=> S-Adenosyl-L-homocysteine + L-Normetanephrine (R02534, EC 2.1.1.6). Catalysed by catechol O-methyltransferase: COMT, LRRC51.
  L-Normetanephrine <=> 3-Methoxy-4-hydroxyphenylglycolaldehyde. L-Normetanephrine + H2O + Oxygen <=> 3-Methoxy-4-hydroxyphenylglycolaldehyde + Ammonia + Hydrogen peroxide (R04893, EC 1.4.3.4). Catalysed by monoamine oxidase: MAOA, MAOB.
  L-Glutamate 5-semialdehyde <=> L-Glutamate. L-Glutamate 5-semialdehyde + NAD+ + H2O <=> L-Glutamate + NADH + H+ (R00245, EC 1.2.1.88). Catalysed by 1-pyrroline-5-carboxylate dehydrogenase: ALDH4A1.
  3'-Phosphoadenylyl sulfate <=> Adenylyl sulfate. 3'-Phosphoadenylyl sulfate + H2O <=> Adenylyl sulfate + Orthophosphate (R00508, EC 3.1.3.7). Catalysed by 3'(2'), 5'-bisphosphate nucleotidase: BPNT1 (112914333); Golgi-resident PAP phosphatase: BPNT2 (112932290).
  D-Galactose <=> Galactitol. D-Galactose + NADH + H+ <=> Galactitol + NAD+ (R01093, EC 1.1.1.21). Catalysed by aldehyde reductase: AKR1B1.
  D-Galactose <=> Galactitol. D-Galactose + NADPH + H+ <=> Galactitol + NADP+ (R01095, EC 1.1.1.21). Catalysed by aldehyde reductase: AKR1B1.
  UDP-alpha-D-galactose <=> Lactose. UDP-alpha-D-galactose + D-Glucose <=> UDP + Lactose (R00503, EC 2.4.1.22). Catalysed by alpha-lactalbumin: LALBA (112921026); beta-1,4-galactosyltransferase 1: B4GALT1; beta-1,4-galactosyltransferase 2: B4GALT2.
  Lactose <=> alpha-D-Glucose + D-Galactose. Lactose + H2O <=> alpha-D-Glucose + D-Galactose (R01678, EC 3.2.1.108, 3.2.1.23). Catalysed by lactase-phlorizin hydrolase: LCT (112932617); beta-galactosidase: GLB1.
  Raffinose <=> Sucrose. Raffinose + H2O <=> D-Galactose + Sucrose (R01103, EC 3.2.1.22). Catalysed by alpha-galactosidase: GLA (112925766).
  Melibiose <=> D-Glucose. Melibiose + H2O <=> D-Galactose + D-Glucose (R01101, EC 3.2.1.22). Catalysed by alpha-galactosidase: GLA.
  D-Gal alpha 1->6D-Gal alpha 1->6D-Glucose <=> D-Galactose. D-Gal alpha 1->6D-Gal alpha 1->6D-Glucose + H2O <=> D-Galactose + Melibiose (R05549, EC 3.2.1.22). Catalysed by alpha-galactosidase: GLA.
  Raffinose <=> Stachyose. Stachyose + H2O <=> Raffinose + D-Galactose (R03634, EC 3.2.1.22). Catalysed by alpha-galactosidase: GLA.
  1-Alkyl-2-acylglycerol <=> 1-Alkyl-2-acylglycerophosphoethanolamine. CDP-ethanolamine + 1-Alkyl-2-acylglycerol <=> CMP + 1-Alkyl-2-acylglycerophosphoethanolamine (R06364, EC 2.7.8.1). Catalysed by ethanolaminephosphotransferase: SELENOI; choline/ethanolamine phosphotransferase: CEPT1.
  sn-Glycerol 3-phosphate <=> Glycerone phosphate. sn-Glycerol 3-phosphate + NAD+ <=> Glycerone phosphate + NADH + H+ (R00842, EC 1.1.1.8). Catalysed by glycerol-3-phosphate dehydrogenase (NAD+): GPD1 (112921129), GPD1L (112921517).
  sn-Glycerol 3-phosphate <=> Glycerol. ATP + Glycerol <=> ADP + sn-Glycerol 3-phosphate (R00847, EC 2.7.1.30). Catalysed by glycerol kinase: GK (112919021), GK2 (112919578).
  sn-Glycerol 3-phosphate <=> Glycerone phosphate. sn-Glycerol 3-phosphate + FAD <=> Glycerone phosphate + FADH2 (R00848, EC 1.1.5.3). Catalysed by glycerol-3-phosphate dehydrogenase: GPD2 (112916495).
  Acylglycerone phosphate <=> O-Alkylglycerone phosphate. Acylglycerone phosphate + Long-chain alcohol <=> O-Alkylglycerone phosphate + Long-chain acid anion (R04311, EC 2.5.1.26). Catalysed by alkyldihydroxyacetonephosphate synthase: AGPS (112916373).
  1-Alkyl-2-acetyl-sn-glycerol <=> 2-Acetyl-1-alkyl-sn-glycero-3-phosphocholine. CDP-choline + 1-Alkyl-2-acetyl-sn-glycerol <=> CMP + 2-Acetyl-1-alkyl-sn-glycero-3-phosphocholine (R04321, EC 2.7.8.2). Catalysed by diacylglycerol cholinephosphotransferase: CHPT1; choline/ethanolamine phosphotransferase: CEPT1.
  2-Acetyl-1-alkyl-sn-glycero-3-phosphocholine <=> 1-Organyl-2-lyso-sn-glycero-3-phosphocholine. Acetyl-CoA + 1-Organyl-2-lyso-sn-glycero-3-phosphocholine <=> CoA + 2-Acetyl-1-alkyl-sn-glycero-3-phosphocholine (R03437, EC 2.3.1.67). Catalysed by lysophosphatidylcholine acyltransferase / lyso-PAF acetyltransferase: LPCAT2 (112929622), LPCAT1 (112935459); lysophospholipid acyltransferase: LPCAT4 (112919907).
  1-Organyl-2-lyso-sn-glycero-3-phosphocholine <=> 1-Radyl-2-acyl-sn-glycero-3-phosphocholine. Acyl-CoA + 1-Organyl-2-lyso-sn-glycero-3-phosphocholine <=> CoA + 1-Radyl-2-acyl-sn-glycero-3-phosphocholine (R03438, EC 2.3.1.23). Catalysed by lysophosphatidylcholine acyltransferase / lyso-PAF acetyltransferase: LPCAT2, LPCAT1.
  1-Organyl-2-lyso-sn-glycero-3-phosphocholine <=> 1-Radyl-2-acyl-sn-glycero-3-phosphocholine. 1-Radyl-2-acyl-sn-glycero-3-phosphocholine + H2O <=> 1-Organyl-2-lyso-sn-glycero-3-phosphocholine + Carboxylate (R07387, EC 3.1.1.4). Catalysed by secretory phospholipase A2: PLA2G3, 112923229, PLA2G12B, PLA2G2D, PLA2G2F, 112929725, PLA2G5, PLA2G2C, PLA2G1B, PLA2G12A; phospholipase B1, membrane-associated: PLB1; cytosolic phospholipase A2: PLA2G4D, PLA2G4F, PLA2G4B, PLA2G4E, PLA2G4A; calcium-independent phospholipase A2: PLA2G6; HRAS-like suppressor 3: 112924039, PLAAT3.
  2-Acetyl-1-alkyl-sn-glycero-3-phosphocholine <=> 1-Organyl-2-lyso-sn-glycero-3-phosphocholine. 2-Acetyl-1-alkyl-sn-glycero-3-phosphocholine + H2O <=> 1-Organyl-2-lyso-sn-glycero-3-phosphocholine + Acetate (R04452, EC 3.1.1.47). Catalysed by platelet-activating factor acetylhydrolase: PLA2G7 (112914052), PAFAH2 (112931716); platelet-activating factor acetylhydrolase IB subunit alpha: PAFAH1B1 (112933187); platelet-activating factor acetylhydrolase IB subunit beta/gamma: PAFAH1B2 (112920367), PAFAH1B3 (112931381).
  1,2-Diacyl-sn-glycerol <=> Phosphatidate. ATP + 1,2-Diacyl-sn-glycerol <=> ADP + Phosphatidate (R02240, EC 2.7.1.107). Catalysed by diacylglycerol kinase (ATP): DGKK (112907254), DGKI (112908898), DGKB (112915748), DGKE (112917902), DGKQ (112918579), DGKA (112922403), DGKZ (112924092), DGKD (112925487), DGKG (112926287), DGKH (112928058).
  N-Acetyl-D-glucosamine 6-phosphate <=> D-Glucosamine 6-phosphate. N-Acetyl-D-glucosamine 6-phosphate + H2O <=> D-Glucosamine 6-phosphate + Acetate (R02059, EC 3.5.1.25). Catalysed by N-acetylglucosamine-6-phosphate deacetylase: AMDHD2 (112909093).
  cis-4-Hydroxy-D-proline <=> 1-Pyrroline-4-hydroxy-2-carboxylate. cis-4-Hydroxy-D-proline + Oxygen <=> 1-Pyrroline-4-hydroxy-2-carboxylate + Hydrogen peroxide (R04221, EC 1.4.3.3). Catalysed by D-amino-acid oxidase: DAO.
  3-(Methylthio)propanoate <=> 1,2-Dihydroxy-5-(methylthio)pent-1-en-3-one. 1,2-Dihydroxy-5-(methylthio)pent-1-en-3-one + Oxygen <=> 3-(Methylthio)propanoate + Formate + CO (R07363, EC 1.13.11.53). Catalysed by 1,2-dihydroxy-3-keto-5-methylthiopentene dioxygenase: ADI1.
  Ethylene oxide <=> Ethylene glycol. Ethylene oxide + H2O <=> Ethylene glycol (R05842, EC 3.3.2.10). Catalysed by soluble epoxide hydrolase / lipid-phosphate phosphatase: EPHX2 (112926786).
  Phytic acid <=> 1-Diphosinositol pentakisphosphate. ATP + Phytic acid <=> ADP + 1-Diphosinositol pentakisphosphate (R05799, EC 2.7.4.24). Catalysed by inositol-hexakisphosphate/diphosphoinositol-pentakisphosphate 1-kinase: PPIP5K2 (112915457), PPIP5K1 (112920003).
  1-Diphosinositol pentakisphosphate <=> 1D-myo-Inositol 1,5-bis(diphosphate) 2,3,4,6-tetrakisphosphate. ATP + 1-Diphosinositol pentakisphosphate <=> ADP + 1D-myo-Inositol 1,5-bis(diphosphate) 2,3,4,6-tetrakisphosphate (R10548, EC 2.7.4.21). Catalysed by inositol-hexakisphosphate 5-kinase: IP6K1 (112911415), IP6K2 (112911916), IP6K3 (112913901).
  Phytic acid <=> 5-PP-InsP5. ATP + Phytic acid <=> ADP + 5-PP-InsP5 (R09087, EC 2.7.4.21). Catalysed by inositol-hexakisphosphate 5-kinase: IP6K1, IP6K2, IP6K3.
  5-PP-InsP5 <=> 1D-myo-Inositol 1,5-bis(diphosphate) 2,3,4,6-tetrakisphosphate. ATP + 5-PP-InsP5 <=> ADP + 1D-myo-Inositol 1,5-bis(diphosphate) 2,3,4,6-tetrakisphosphate (R08964, EC 2.7.4.24). Catalysed by inositol-hexakisphosphate/diphosphoinositol-pentakisphosphate 1-kinase: PPIP5K2, PPIP5K1.
  Calcidiol <=> Secalciferol. Calcidiol + 2 Reduced adrenal ferredoxin + 2 H+ + Oxygen <=> Secalciferol + 2 Oxidized adrenal ferredoxin + H2O (R09516, EC 1.14.15.16). Catalysed by vitamin D3 24-hydroxylase: CYP24A1 (112931920).
  Calcitriol <=> Calcitetrol. Calcitriol + 2 Reduced adrenal ferredoxin + 2 H+ + Oxygen <=> Calcitetrol + 2 Oxidized adrenal ferredoxin + H2O (R09515, EC 1.14.15.16). Catalysed by vitamin D3 24-hydroxylase: CYP24A1.
  1-Acylglycerol <=> 1-Acyl-sn-glycerol 3-phosphate. ATP + 1-Acylglycerol <=> ADP + 1-Acyl-sn-glycerol 3-phosphate (R02757, EC 2.7.1.94). Catalysed by acylglycerol kinase: AGK (112906990).
  1-Acylglycerol <=> 1,2-Diacyl-sn-glycerol. Acyl-CoA + 1-Acylglycerol <=> CoA + 1,2-Diacyl-sn-glycerol (R03755, EC 2.3.1.22). Catalysed by 2-acylglycerol O-acyltransferase 3: MOGAT3; 2-acylglycerol O-acyltransferase 2: MOGAT2 (112928600); 2-acylglycerol O-acyltransferase 1: MOGAT1 (112922501).
  1-Acylglycerol <=> 1,2-Diacyl-sn-glycerol. 2,3-Dehydroacyl-CoA + 1-Acylglycerol <=> CoA + 1,2-Diacyl-sn-glycerol (R03756, EC 2.3.1.22). Catalysed by 2-acylglycerol O-acyltransferase 3: MOGAT3; 2-acylglycerol O-acyltransferase 2: MOGAT2; 2-acylglycerol O-acyltransferase 1: MOGAT1.
  Lactosylceramide <=> Globotriaosylceramide. H2O + Globotriaosylceramide <=> D-Galactose + Lactosylceramide (R05961, EC 3.2.1.22). Catalysed by alpha-galactosidase: GLA.
  Globotriaosylceramide <=> Globoside. H2O + Globoside <=> N-Acetyl-D-galactosamine + Globotriaosylceramide (R05963, EC 3.2.1.52). Catalysed by hexosaminidase: HEXB, HEXA.
  Globoside <=> Galactosylgloboside. UDP-D-galactose + Globoside <=> UDP + Galactosylgloboside (R05964, EC 2.4.1.-). Catalysed by beta-1,3-galactosyltransferase 5: B3GALT5.
  Galactosylgloboside <=> Monosialylgalactosylgloboside. CMP-N-acetylneuraminate + Galactosylgloboside <=> CMP + Monosialylgalactosylgloboside (R05967, EC 2.4.3.2). Catalysed by beta-galactoside alpha-2,3-sialyltransferase (sialyltransferase 4A): ST3GAL1; beta-galactoside alpha-2,3-sialyltransferase (sialyltransferase 4B): ST3GAL2.
  Monosialylgalactosylgloboside <=> V3(NeuAc)2-Gb5Cer. Monosialylgalactosylgloboside + CMP-N-acetylneuraminate <=> V3(NeuAc)2-Gb5Cer + CMP (R13175, EC 2.4.3.8). Catalysed by alpha-N-acetylneuraminate alpha-2,8-sialyltransferase (sialyltransferase 8A): ST8SIA1.
  Globoside <=> IV4-alpha-Gal-Gb4Cer. UDP-D-galactose + Globoside <=> UDP + IV4-alpha-Gal-Gb4Cer (R11376, EC 2.4.1.228). Catalysed by lactosylceramide 4-alpha-galactosyltransferase: A4GALT.
  IV4-alpha-Gal-Gb4Cer <=> NORint. UDP-N-acetyl-D-galactosamine + IV4-alpha-Gal-Gb4Cer <=> UDP + NORint (R11379, EC 2.4.1.79). Catalysed by galactosylgalactosylglucosylceramide beta-D-acetylgalactosaminyltransferase: B3GALNT1.
  NORint <=> NOR2 antigen. UDP-D-galactose + NORint <=> UDP + NOR2 antigen (R11377, EC 2.4.1.228). Catalysed by lactosylceramide 4-alpha-galactosyltransferase: A4GALT.
  Lactosylceramide <=> iGb3-Cer. UDP-D-galactose + Lactosylceramide <=> UDP + iGb3-Cer (R11320, EC 2.4.1.87). Catalysed by alpha-1,3-galactosyltransferase 2: A3GALT2 (112931709).
  GM3 <=> GM2. UDP-N-acetyl-D-galactosamine + GM3 <=> UDP + GM2 (R05939, EC 2.4.1.92). Catalysed by (N-Acetylneuraminyl)-galactosylglucosylceramide N-acetylgalactosaminyltransferase: B4GALNT1 (112922336).
  GM2 <=> GM1. UDP-D-galactose + GM2 <=> UDP + GM1 (R05941, EC 2.4.1.62). Catalysed by ganglioside galactosyltransferase: B3GALT4 (112913882).
  GM1 <=> GD1a. CMP-N-acetylneuraminate + GM1 <=> CMP + GD1a (R05942, EC 2.4.3.2). Catalysed by beta-galactoside alpha-2,3-sialyltransferase (sialyltransferase 4A): ST3GAL1; beta-galactoside alpha-2,3-sialyltransferase (sialyltransferase 4B): ST3GAL2.
  GD1a <=> GT1a. CMP-N-acetylneuraminate + GD1a <=> CMP + GT1a (R05943, EC 2.4.3.-). Catalysed by alpha-N-acetyl-neuraminate alpha-2,8-sialyltransferase (sialyltransferase 8E): ST8SIA5.
  GM2 <=> GM1. GM1 + H2O <=> GM2 + D-Galactose (R06010, EC 3.2.1.23). Catalysed by beta-galactosidase: GLB1.
  GM3 <=> GM2. GM2 + H2O <=> GM3 + N-Acetyl-D-galactosamine (R06004, EC 3.2.1.52). Catalysed by hexosaminidase: HEXB, HEXA.
  GD3 <=> GD2. UDP-N-acetyl-D-galactosamine + GD3 <=> UDP + GD2 (R05946, EC 2.4.1.92). Catalysed by (N-Acetylneuraminyl)-galactosylglucosylceramide N-acetylgalactosaminyltransferase: B4GALNT1.
  GD2 <=> GD1b. UDP-D-galactose + GD2 <=> UDP + GD1b (R05948, EC 2.4.1.62). Catalysed by ganglioside galactosyltransferase: B3GALT4.
  GD1b <=> GT1b. CMP-N-acetylneuraminate + GD1b <=> CMP + GT1b (R05949, EC 2.4.3.2). Catalysed by beta-galactoside alpha-2,3-sialyltransferase (sialyltransferase 4A): ST3GAL1; beta-galactoside alpha-2,3-sialyltransferase (sialyltransferase 4B): ST3GAL2.
  GT1b <=> GQ1b. CMP-N-acetylneuraminate + GT1b <=> CMP + GQ1b (R05950, EC 2.4.99.-). Catalysed by alpha-N-acetyl-neuraminate alpha-2,8-sialyltransferase (sialyltransferase 8E): ST8SIA5.
  GT3 <=> GT2. UDP-N-acetyl-D-galactosamine + GT3 <=> UDP + GT2 (R05952, EC 2.4.1.92). Catalysed by (N-Acetylneuraminyl)-galactosylglucosylceramide N-acetylgalactosaminyltransferase: B4GALNT1.
  GT2 <=> GT1c. UDP-D-galactose + GT2 <=> UDP + GT1c (R05953, EC 2.4.1.62). Catalysed by ganglioside galactosyltransferase: B3GALT4.
  Choline phosphate <=> Choline. Choline phosphate + H2O <=> Choline + Orthophosphate (R06871, EC 3.1.3.75). Catalysed by phosphoethanolamine/phosphocholine phosphatase: PHOSPHO1 (112917840).
  Phosphatidylethanolamine <=> Phosphatidate. Phosphatidylethanolamine + H2O <=> Ethanolamine + Phosphatidate (R02051, EC 3.1.4.4). Catalysed by phospholipase D1/2: PLD2, PLD1; phospholipase D3/4: PLD3, PLD4.
  Phosphatidylethanolamine <=> Phosphatidylserine. Phosphatidylethanolamine + L-Serine <=> Phosphatidylserine + Ethanolamine (R07376, EC 2.7.8.29). Catalysed by phosphatidylserine synthase 2: PTDSS2 (112914605).
  CDP-diacylglycerol <=> Phosphatidylglycerophosphate. CDP-diacylglycerol + sn-Glycerol 3-phosphate <=> CMP + Phosphatidylglycerophosphate (R01801, EC 2.7.8.5). Catalysed by CDP-diacylglycerol---glycerol-3-phosphate 3-phosphatidyltransferase: PGS1 (112920668).
  CDP-diacylglycerol + Phosphatidylglycerol <=> Cardiolipin. Phosphatidylglycerol + CDP-diacylglycerol <=> Cardiolipin + CMP (R02030, EC 2.7.8.41). Catalysed by cardiolipin synthase (CMP-forming): CRLS1 (112930058).
  D-Glucose 6-phosphate <=> D-Glucose. ATP + D-Glucose <=> ADP + D-Glucose 6-phosphate (R00299, EC 2.7.1.1, 2.7.1.2). Catalysed by hexokinase: HK2, HKDC1, HK1, HK3; glucokinase: GCK.
  D-Glucose 6-phosphate <=> D-Glucose. D-Glucose 6-phosphate + H2O <=> D-Glucose + Orthophosphate (R00303, EC 3.1.3.9). Catalysed by glucose-6-phosphatase: G6PC3, G6PC1, G6PC2.
  D-Glucose 6-phosphate <=> D-Fructose 6-phosphate (R00771, EC 5.3.1.9). Catalysed by glucose-6-phosphate isomerase: GPI.
  D-Glucose 6-phosphate <=> 1D-myo-Inositol 3-phosphate (R07324, EC 5.5.1.4). Catalysed by myo-inositol-1-phosphate synthase: ISYNA1 (112913085).
  D-Ornithine <=> 5-Amino-2-oxopentanoic acid. D-Ornithine + H2O + Oxygen <=> 5-Amino-2-oxopentanoic acid + Ammonia + Hydrogen peroxide (R02457, EC 1.4.3.3). Catalysed by D-amino-acid oxidase: DAO.
  Lactosylceramide <=> Glucosylceramide. Lactosylceramide + H2O <=> Glucosylceramide + D-Galactose (R03355, EC 3.2.1.23). Catalysed by beta-galactosidase: GLB1.
  Lactosylceramide <=> GA2. UDP-N-acetyl-D-galactosamine + Lactosylceramide <=> UDP + GA2 (R05938, EC 2.4.1.92). Catalysed by (N-Acetylneuraminyl)-galactosylglucosylceramide N-acetylgalactosaminyltransferase: B4GALNT1.
  GA2 <=> Asialo-GM1. UDP-D-galactose + GA2 <=> UDP + Asialo-GM1 (R05956, EC 2.4.1.62). Catalysed by ganglioside galactosyltransferase: B3GALT4.
  Asialo-GM1 <=> GM1b. CMP-N-acetylneuraminate + Asialo-GM1 <=> CMP + GM1b (R05957, EC 2.4.3.2). Catalysed by beta-galactoside alpha-2,3-sialyltransferase (sialyltransferase 4A): ST3GAL1; beta-galactoside alpha-2,3-sialyltransferase (sialyltransferase 4B): ST3GAL2.
  GM1b <=> GD1c. CMP-N-acetylneuraminate + GM1b <=> CMP + GD1c (R05958). Catalysed by alpha-N-acetyl-neuraminate alpha-2,8-sialyltransferase (sialyltransferase 8E): ST8SIA5.
  Lactosylceramide <=> Lactosylceramide sulfate. 3'-Phosphoadenylyl sulfate + Lactosylceramide <=> Adenosine 3',5'-bisphosphate + Lactosylceramide sulfate (R12960, EC 2.8.2.11). Catalysed by galactosylceramide sulfotransferase: GAL3ST1.
  Lactosylceramide sulfate <=> Gangliotriaosylceramide-II3 sulfate. UDP-N-acetyl-D-galactosamine + Lactosylceramide sulfate <=> UDP + Gangliotriaosylceramide-II3 sulfate (R12962, EC 2.4.1.92). Catalysed by (N-Acetylneuraminyl)-galactosylglucosylceramide N-acetylgalactosaminyltransferase: B4GALNT1.
  Lactosylceramide sulfate <=> Gangliotriaosylceramide-II3 sulfate. Gangliotriaosylceramide-II3 sulfate + H2O <=> Lactosylceramide sulfate + N-Acetyl-D-galactosamine (R12963, EC 3.2.1.52). Catalysed by hexosaminidase: HEXB, HEXA.
  Lactosylceramide <=> Lactosylceramide sulfate. Lactosylceramide sulfate + H2O <=> Lactosylceramide + Sulfate (R12961, EC 3.1.6.8). Catalysed by arylsulfatase A: ARSA.
  Glutathione <=> Cys-Gly. Glutathione + H2O <=> Cys-Gly + L-Glutamate (R00494, EC 3.4.19.13). Catalysed by gamma-glutamyltranspeptidase / glutathione hydrolase: GGT6 (112924730), GGT7 (112928230); gamma-glutamyltranspeptidase / glutathione hydrolase / leukotriene-C4 hydrolase: GGT1 (112907467), GGT5 (112907475).
  Cys-Gly <=> Glycine + L-Cysteine. Cys-Gly + H2O <=> L-Cysteine + Glycine (R00899, EC 3.4.11.1, 3.4.11.2). Catalysed by aminopeptidase N: ANPEP (112921640); cytosol aminopeptidase: LAP3 (112920053).
  Glutathione <=> (5-L-Glutamyl)-L-amino acid. Glutathione + L-Amino acid <=> Cys-Gly + (5-L-Glutamyl)-L-amino acid (R01262, EC 2.3.2.2). Catalysed by gamma-glutamyltranspeptidase / glutathione hydrolase: GGT6, GGT7; gamma-glutamyltranspeptidase / glutathione hydrolase / leukotriene-C4 hydrolase: GGT1, GGT5.
  (5-L-Glutamyl)-L-amino acid <=> 5-Oxoproline. (5-L-Glutamyl)-L-amino acid <=> 5-Oxoproline + L-Amino acid (R03749, EC 4.3.2.9). Catalysed by gamma-glutamylcyclotransferase: GGCT.
  Glutathione <=> R-S-Glutathione. RX + Glutathione <=> Halide + R-S-Glutathione (R03522, EC 2.5.1.18). Catalysed by glutathione S-transferase: 112907494, 112907522, 112907532, 112907537, 112907552, 112914066, 112914067, 112914068, GSTA4 (112914069), MGST3 (112914314), GSTO1 (112915861), 112915906, MGST1 (112917247), GSTM3 (112918276), 112918367, MGST2 (112934933); prostaglandin-H2 D-isomerase / glutathione transferase: HPGDS (112932672); glutathione S-transferase kappa 1: GSTK1 (112934803); glutathione S-transferase P: 112924174, GSTP1 (112924175), 112932685; glutathione transferase: LANCL1 (112922589).
  R-S-Glutathione <=> R-S-Cysteinylglycine. R-S-Glutathione + H2O <=> R-S-Cysteinylglycine + L-Glutamate (R03916, EC 2.3.2.2). Catalysed by gamma-glutamyltranspeptidase / glutathione hydrolase: GGT6, GGT7; gamma-glutamyltranspeptidase / glutathione hydrolase / leukotriene-C4 hydrolase: GGT1, GGT5.
  R-S-Cysteinylglycine <=> S-Substituted L-cysteine. R-S-Cysteinylglycine + H2O <=> S-Substituted L-cysteine + Glycine (R04951, EC 3.4.11.1, 3.4.11.2). Catalysed by aminopeptidase N: ANPEP; cytosol aminopeptidase: LAP3.
  S-Substituted L-cysteine <=> S-Substituted N-acetyl-L-cysteine. Acetyl-CoA + S-Substituted L-cysteine <=> CoA + S-Substituted N-acetyl-L-cysteine (R04950, EC 2.3.1.80). Catalysed by N-acetyltransferase 8: NAT8 (112916821).
  Glutathione disulfide <=> Glutathione. 2 Glutathione + NADP+ <=> Glutathione disulfide + NADPH + H+ (R00115, EC 1.8.1.7). Catalysed by glutathione reductase (NADPH): GSR (112916300).
  Glutathione <=> 5-Oxoproline + Cys-Gly. Glutathione <=> Cys-Gly + 5-Oxoproline (R11861, EC 4.3.2.7). Catalysed by glutathione-specific gamma-glutamylcyclotransferase: CHAC2 (112915248), CHAC1 (112919961).
  Glutathione disulfide <=> Glutathione. Hydrogen peroxide + 2 Glutathione <=> Glutathione disulfide + 2 H2O (R00274, EC 1.11.1.9). Catalysed by glutathione peroxidase: 112907415, GPX5 (112910271), GPX6 (112910348), GPX1 (112911511), GPX7 (112914713), GPX3 (112927146), GPX2 (112927171), GPX8 (112935110).
  Glutathione disulfide <=> Glutathione. Insulin + 2 Glutathione <=> Reduced insulin + Glutathione disulfide (R02824, EC 1.8.4.2). Catalysed by protein-disulfide reductase (glutathione): TXNDC12 (112914720).
  Glutathione disulfide <=> Glutathione. Protein dithiol + Glutathione disulfide <=> Protein disulfide + 2 Glutathione (R03915, EC 1.8.4.2). Catalysed by protein-disulfide reductase (glutathione): TXNDC12.
  Glutathione disulfide <=> Glutathione. 2 Glutathione + ROOH <=> Glutathione disulfide + H2O + ROH (R12578, EC 1.11.1.27). Catalysed by peroxiredoxin 6: PRDX6.
  Lc4Cer <=> 3'-isoLM1. CMP-N-acetylneuraminate + Lc4Cer <=> CMP + 3'-isoLM1 (R06153, EC 2.4.3.6). Catalysed by N-acetyllactosaminide alpha-2,3-sialyltransferase (sialyltransferase 6): ST3GAL3 (112914822); beta-galactoside alpha-2,3-sialyltransferase (sialyltransferase 4C): ST3GAL4 (112920264).
  Lc4Cer <=> IV2Fuc-Lc4Cer. GDP-L-fucose + Lc4Cer <=> GDP + IV2Fuc-Lc4Cer (R06156, EC 2.4.1.69). Catalysed by galactoside 2-L-fucosyltransferase 1/2: FUT1 (112931221), FUT2 (112931228).
  IV2Fuc-Lc4Cer <=> Type IB glycolipid. UDP-D-galactose + IV2Fuc-Lc4Cer <=> UDP + Type IB glycolipid (R06168, EC 2.4.1.37). Catalysed by histo-blood group ABO system transferase: ABO (112906902).
  Lc4Cer <=> (Gal)3 (Glc)1 (GlcNAc)1 (Cer)1. UDP-D-galactose + Lc4Cer <=> UDP + G00038 (R06169, EC 2.4.1.87). Catalysed by N-acetyllactosaminide 3-alpha-galactosyltransferase: GGTA1 (112927838).
  (Gal)3 (Glc)1 (GlcNAc)1 (Cer)1 <=> Type IB glycolipid. GDP-L-fucose + G00038 <=> GDP + Type IB glycolipid (R06170, EC 2.4.1.69). Catalysed by galactoside 2-L-fucosyltransferase 1/2: FUT1, FUT2.
  Paragloboside <=> nLc5Cer. UDP-N-acetyl-D-glucosamine + Paragloboside <=> UDP + nLc5Cer (R05975, EC 2.4.1.149). Catalysed by N-acetyllactosaminide beta-1,3-N-acetylglucosaminyltransferase: B3GNT2 (112915284); beta-1,3-N-acetylglucosaminyltransferase 3: B3GNT3 (112913174); beta-1,3-N-acetylglucosaminyltransferase 4: B3GNT4 (112935241).
  nLc5Cer <=> nLc6Cer. UDP-D-galactose + nLc5Cer <=> UDP + nLc6Cer (R06033, EC 2.4.1.-). Catalysed by beta-1,4-galactosyltransferase 1: B4GALT1; beta-1,4-galactosyltransferase 3: B4GALT3, 112931239; beta-1,4-galactosyltransferase 4: B4GALT4.
  nLc6Cer <=> (Gal)3 (Glc)1 (GlcNAc)3 (Cer)1. UDP-N-acetyl-D-glucosamine + nLc6Cer <=> UDP + G00077 (R06189, EC 2.4.1.150). Catalysed by N-acetyllactosaminide beta-1,6-N-acetylglucosaminyltransferase: GCNT2 (112920550), 112920551.
  Paragloboside <=> IV3Gala-nLc4-Cer. UDP-D-galactose + Paragloboside <=> UDP + IV3Gala-nLc4-Cer (R05978, EC 2.4.1.87). Catalysed by N-acetyllactosaminide 3-alpha-galactosyltransferase: GGTA1.
  IV3Gala-nLc4-Cer <=> Type II B antigen. GDP-L-fucose + IV3Gala-nLc4-Cer <=> GDP + Type II B antigen (R06027, EC 2.4.1.-). Catalysed by galactoside 2-L-fucosyltransferase 1/2: FUT1, FUT2.
  Paragloboside <=> IV2Fuc-nLc4Cer. GDP-L-fucose + Paragloboside <=> GDP + IV2Fuc-nLc4Cer (R06024, EC 2.4.1.69). Catalysed by galactoside 2-L-fucosyltransferase 1/2: FUT1, FUT2.
  IV2Fuc-nLc4Cer <=> Type II B antigen. UDP-D-galactose + IV2Fuc-nLc4Cer <=> UDP + Type II B antigen (R06029, EC 2.4.1.37). Catalysed by histo-blood group ABO system transferase: ABO.
  IV2Fuc-nLc4Cer <=> III3,IV2Fuc-nLc4Cer. GDP-L-fucose + IV2Fuc-nLc4Cer <=> GDP + III3,IV2Fuc-nLc4Cer (R06095, EC 2.4.1.152, 2.4.1.-). Catalysed by 4-galactosyl-N-acetylglucosaminide 3-alpha-L-fucosyltransferase: FUT9 (112923162); galactoside alpha-1,3-fucosyltransferase 4: FUT4 (112915835).
  Paragloboside <=> III3Fuc-nLc4Cer. GDP-L-fucose + Paragloboside <=> GDP + III3Fuc-nLc4Cer (R06025, EC 2.4.1.152, 2.4.1.-). Catalysed by 4-galactosyl-N-acetylglucosaminide 3-alpha-L-fucosyltransferase: FUT9; galactoside alpha-1,3-fucosyltransferase 4: FUT4.
  Paragloboside <=> IV4Gala-nLc4-Cer. UDP-D-galactose + Paragloboside <=> UDP + IV4Gala-nLc4-Cer (R11375, EC 2.4.1.228). Catalysed by lactosylceramide 4-alpha-galactosyltransferase: A4GALT.
  Paragloboside <=> PX2. UDP-N-acetyl-D-galactosamine + Paragloboside <=> UDP + PX2 (R11378, EC 2.4.1.79). Catalysed by galactosylgalactosylglucosylceramide beta-D-acetylgalactosaminyltransferase: B3GALNT1.
  L-Fucose <=> L-Fucono-1,5-lactone. L-Fucose + NAD+ <=> L-Fucono-1,5-lactone + NADH + H+ (R08926, EC 1.1.1.122). Catalysed by D-threo-aldose 1-dehydrogenase: HSD17B14.
  Dolichyl diphosphate <=> Dolichyl phosphate. Dolichyl diphosphate + H2O <=> Dolichyl phosphate + Orthophosphate (R01004, EC 3.6.1.43). Catalysed by dolichyldiphosphatase: DOLPP1 (112927965).
  Peptide <=> L-Proline. Peptide + H2O <=> L-Proline + Peptide (R00135, EC 3.4.11.5). Catalysed by cytosol aminopeptidase: LAP3.
  Pyridoxal <=> Pyridoxal phosphate. Pyridoxal phosphate + H2O <=> Pyridoxal + Orthophosphate (R00173, EC 3.1.3.74). Catalysed by pyridoxal phosphatase: PDXP; pyridoxal phosphate phosphatase PHOSPHO2: PHOSPHO2.
  P1,P3-Bis(5'-adenosyl) triphosphate <=> ADP. P1,P3-Bis(5'-adenosyl) triphosphate + H2O <=> ADP + AMP (R00187, EC 3.6.1.29). Catalysed by bis(5'-adenosyl)-triphosphatase: FHIT (112909469); ectonucleotide pyrophosphatase/phosphodiesterase family member 4: ENPP4 (112914045).
  4-Hydroxy-2-oxoglutarate <=> Glyoxylate. 4-Hydroxy-2-oxoglutarate <=> Pyruvate + Glyoxylate (R00470, EC 4.1.3.16). Catalysed by 4-hydroxy-2-oxoglutarate aldolase: HOGA1.
  L-Asparagine <=> L-Aspartate. L-Asparagine + H2O <=> L-Aspartate + Ammonia (R00485, EC 3.5.1.1). Catalysed by L-asparaginase / beta-aspartyl-peptidase: ASRGL1 (112924377).
  L-Asparagine <=> L-Aspartate. ATP + L-Aspartate + L-Glutamine + H2O <=> AMP + Diphosphate + L-Asparagine + L-Glutamate (R00578, EC 6.3.5.4). Catalysed by asparagine synthase (glutamine-hydrolysing): ASNS (112923917).
  ITP <=> IDP. ITP + H2O <=> IDP + Orthophosphate (R00719, EC 3.6.1.5). Catalysed by apyrase: ENTPD8, ENTPD1, ENTPD3.
  IDP <=> IMP. IDP + H2O <=> IMP + Orthophosphate (R00961, EC 3.6.1.5, 3.6.1.6). Catalysed by apyrase: ENTPD8, ENTPD1, ENTPD3; ectonucleoside triphosphate diphosphohydrolase 5/6: ENTPD5, ENTPD6; ectonucleoside triphosphate diphosphohydrolase 4: ENTPD4.
  ITP <=> IMP. ITP + H2O <=> IMP + Diphosphate (R00720, EC 3.6.1.66). Catalysed by XTP/dITP diphosphohydrolase: ITPA.
  ITP <=> IDP. ATP + IDP <=> ADP + ITP (R00722, EC 2.7.4.6). Catalysed by nucleoside-diphosphate kinase: NME4, NME6, NME1, 112917881, NME7; adenylate/nucleoside-diphosphate kinase: AK9.
